One subsystem of Pseudomonas_aeruginosa_X78812_SEED_model (liaochen1988/Source_code_for_Pseudomonas_Metabolomics_Paper), a genome-scale metabolic model of Pseudomonas aeruginosa: 13 reactions and 13 genes.
The model file names no subsystems; reactions are grouped by the subsystem or pathway that their identifiers have in BiGG, VMH, KEGG or MetaCyc, so a group may be only a fragment of its pathway.

reaction | equation | compartment | EC | gene rule | PMID
chorismate:L-glutamine aminotransferase | L-Glutamine + Chorismate <-> L-Glutamate + ADC | cytosol_0 | 2.6.1.85 | fig|287.6638.peg.686 or fig|287.6638.peg.686 or fig|287.6638.peg.3400 | -
7,8-dihydropteroate:L-glutamate ligase (ADP-forming) | ATP + L-Glutamate + Dihydropteroate -> ADP + Phosphate + H+ + Dihydrofolate | cytosol_0 | 6.3.2.12, 6.3.2.17 | fig|287.6638.peg.1910 and fig|287.6638.peg.1910 | -
Tetrahydrofolate:L-glutamate gamma-ligase (ADP-forming) | ATP + L-Glutamate + Tetrahydrofolate -> ADP + Phosphate + H+ + THF-L-glutamate | cytosol_0 | 6.3.2.17 | fig|287.6638.peg.1910 and fig|287.6638.peg.1910 | -
4-amino-4-deoxychorismate pyruvate-lyase | ADC -> Pyruvate + H+ + ABEE | cytosol_0 | 4.1.3.38 | fig|287.6638.peg.2059 | -
2 amino 4 hydroxy 6 hydroxymethyl 7 8 dihydropteridine diphosphate 4 aminobenzoate 2 amino 4 hydroxydihydropteridine 6 methenyltransferase | ABEE + 2-Amino-4-hydroxy-6-hydroxymethyl-7-8-dihydropteridinediphosphate -> PPi + H+ + Dihydropteroate | cytosol_0 | 2.5.1.15 | fig|287.6638.peg.5055 or fig|287.6638.peg.1864 | -
2 amino 4 hydroxy 6 hydroxymethyl 7 8 dihydropteridine 4 aminobenzoate 2 amino 4 hydroxydihydropteridine 6 methenyltransferase | ABEE + 6-hydroxymethyl dihydropterin <-> H2O + Dihydropteroate | cytosol_0 | 2.5.1.15 | fig|287.6638.peg.5055 or fig|287.6638.peg.1864 | -
GTP 8 9 hydrolase | H2O + GTP -> Formamidopyrimidine nucleoside triphosphate | cytosol_0 | 3.5.4.16 | (fig|287.6638.peg.3486 or fig|287.6638.peg.1571) or fig|287.6638.peg.5896 | -
formamidopyrimidine nucleoside triphosphate amidohydrolase | H2O + Formamidopyrimidine nucleoside triphosphate <-> Formate + H+ + 2,5-Diaminopyrimidine nucleoside triphosphate | cytosol_0 | 3.5.4.16 | (fig|287.6638.peg.3486 or fig|287.6638.peg.1571) or fig|287.6638.peg.5896 | -
2 5 Diaminopyrimidine nucleoside triphosphate mutase | 2,5-Diaminopyrimidine nucleoside triphosphate <-> 2,5-Diamino-6-(5'-triphosphoryl-3',4'-trihydroxy-2'-oxopentyl)- amino-4-oxopyrimidine | cytosol_0 | 3.5.4.16 | (fig|287.6638.peg.3486 or fig|287.6638.peg.1571) or fig|287.6638.peg.5896 | -
2 Amino 4 hydroxy 6 erythro 1 2 3 trihydroxypropyl dihydropteridine triphosphate hydrolase | 2,5-Diamino-6-(5'-triphosphoryl-3',4'-trihydroxy-2'-oxopentyl)- amino-4-oxopyrimidine -> H2O + 7,8-Dihydroneopterin 3'-triphosphate | cytosol_0 | 3.5.4.16 | (fig|287.6638.peg.3486 or fig|287.6638.peg.1571) or fig|287.6638.peg.5896 | -
2 Amino 4 hydroxy 6 erythro 1 2 3 trihydroxypropyl dihydropteridine triphosphate phosphohydrolase alkaline optimum | 3 H2O + 7,8-Dihydroneopterin 3'-triphosphate -> 3 Phosphate + 3 H+ + Dihydroneopterin | cytosol_0 | 3.1.3.1 | fig|287.6638.peg.1725 | -
2 amino 4 hydroxy 6 D erythro 1 2 3 trihydroxypropyl 7 8 dihydropteridine glycolaldehyde lyase | Dihydroneopterin <-> Glycolaldehyde + 6-hydroxymethyl dihydropterin | cytosol_0 | 4.1.2.25 | fig|287.6638.peg.621 | -
ATP 2 amino 4 hydroxy 6 hydroxymethyl 7 8 dihydropteridine 6 pyrophosphotransferase | ATP + 6-hydroxymethyl dihydropterin <-> AMP + H+ + 2-Amino-4-hydroxy-6-hydroxymethyl-7-8-dihydropteridinediphosphate | cytosol_0 | 2.7.6.3 | fig|287.6638.peg.622 or fig|287.6638.peg.5033 | -

Genes: fig|287.6638.peg.5055, fig|287.6638.peg.1864, fig|287.6638.peg.621, fig|287.6638.peg.3486, fig|287.6638.peg.1571, fig|287.6638.peg.5896, fig|287.6638.peg.622, fig|287.6638.peg.5033, fig|287.6638.peg.1725, fig|287.6638.peg.2059, fig|287.6638.peg.686, fig|287.6638.peg.3400, fig|287.6638.peg.1910

Subsystem: Folate biosynthesis